Arginine and proline metabolism in Mycobacterium abscessus 3A 0731
Subsystem of AGORA2 Mycobacterium abscessus 3A 0731, a genome-scale metabolic model of Mycobacterium abscessus 3A 0731, version 2.01. It holds 23 reactions and 31 genes.
Reactions are grouped by the subsystem they have in other AGORA2 strains.

reaction | equation | compartment | EC | gene rule | PMID
5-deoxyadenosine nuclosidase | 5-Deoxyadenosine + Water => 5-deoxyribose + Adenine | cytoplasm | - | - | -
acetylglutamate kinase | N-acetyl-L-glutamate(2-) + ATP => N-acetyl-L-gamma-glutamyl phosphate(3-) + ADP | cytoplasm | 2.7.2.8 | 1001718.3.2281_19_1.peg | -
Trans-aconitate methyltransferase | trans-Aconitate + S-Adenosyl-L-methionine => E-3-carboxy-2-pentenedioate 6-methyl ester + S-Adenosyl-L-homocysteine | cytoplasm | 2.1.1.144 | HJ74_RS11420 | -
acetylornithine transaminase | N(2)-acetyl-L-ornithine + 2-Oxoglutarate <=> 2-acetamido-5-oxopentanoate + L-glutamate | cytoplasm | 2.6.1.11 | 1001718.3.2280_7.peg | -
glutamate 5-kinase | ATP + L-glutamate => ADP + L-Glutamate 5-phosphate | cytoplasm | 2.7.2.11 | 1001718.3.1643.peg | -
Glutamate-5-semialdehyde dehydrogenase, reversible | L-Glutamate 5-phosphate + proton + Nicotinamide adenine dinucleotide phosphate - reduced <=> L-Glutamate 5-semialdehyde + Nicotinamide adenine dinucleotide phosphate + hydrogenphosphate | cytoplasm | 1.2.1.41 | 1001718.3.1648.peg | -
allophanate hydrolase | Allophanate + Water + 3 proton => 2 Carbon dioxide + 2 Ammonium | cytoplasm | 3.5.1.54 | HJ74_RS18390 or (HJ74_RS03225 and HJ74_RS03220) | -
amidase | 4-Guanidinobutanamide + Water => 4-Guanidinobutanoate + Ammonium | cytoplasm | 3.5.1.4 | HJ74_RS11555 or HJ74_RS14005 | -
amidase | Water + 2-Phenylacetamide => Ammonium + phenylacetate | cytoplasm | 3.5.1.4 | HJ74_RS11555 or HJ74_RS14005 | -
amidase | Acetamide + Water => Acetate + Ammonium | cytoplasm | 3.5.1.4 | HJ74_RS11555 or HJ74_RS14005 | -
amidase | Acrylamide + Water => acrylate + Ammonium | cytoplasm | 3.5.1.4 | HJ74_RS14005 or HJ74_RS11555 | -
Arginine deiminase | L-arginine + Water => L-citrulline + Ammonium | cytoplasm | 3.5.3.6 | HJ74_RS21365 | -
arginine decarboxylase | L-arginine + proton => agmatinium(2+) + Carbon dioxide | cytoplasm | 4.1.1.19 | HJ74_RS14100 | -
Agmantine deiminase | agmatinium(2+) + Water => N-Carbamoylputrescine + Ammonium | cytoplasm | 3.5.3.12 | HJ74_RS16470 or HJ74_RS23545 or HJ74_RS13840 or HJ74_RS14010 | -
L-Erythro-4-Hydroxyglutamate:2-Oxoglutarate Aminotransferase | 2-Oxoglutarate + erythro-4-hydroxy-L-glutamate(1-) => 4-hydroxy-2-oxoglutarate(2-) + L-glutamate | cytoplasm | 2.6.1.1 | HJ74_RS07605 or HJ74_RS25480 or HJ74_RS22705 or HJ74_RS08570 | -
5-Methylthioadenosine Phosphorylase | 5-Methylthioadenosine + hydrogenphosphate => 5-Methylthio-5-deoxy-D-ribose 1-phosphate + Adenine | cytoplasm | 2.4.2.28 | HJ74_RS05390 | -
5-methylthioribose kinase | 5-Methylthio-D-ribose + ATP => 5-Methylthio-5-deoxy-D-ribose 1-phosphate + ADP + proton | cytoplasm | 2.7.1.100 | HJ74_RS24765 | -
ornithine transaminase | 2-Oxoglutarate + Ornithine => L-Glutamate 5-semialdehyde + L-glutamate | cytoplasm | 2.6.1.13 | HJ74_RS05985 | -
L-ProlineNADP+ 5-oxidoreductase | Nicotinamide adenine dinucleotide phosphate + L-proline <=> 1-Pyrroline-5-carboxylate + 2 proton + Nicotinamide adenine dinucleotide phosphate - reduced | cytoplasm | 1.5.1.2 | HJ74_RS05140 | -
L-ProlineNAD+ 5-Oxidoreductase | Nicotinamide adenine dinucleotide + L-proline => 1-Pyrroline-5-carboxylate + 2 proton + Nicotinamide adenine dinucleotide - reduced | cytoplasm | 1.5.1.2, 1.5.99.8 | HJ74_RS05140 | -
Proline Dehydrogenase | Flavin adenine dinucleotide oxidized + L-proline => 1-Pyrroline-5-carboxylate + Flavin adenine dinucleotide reduced + proton | cytoplasm | 1.5.-.-, 1.5.99.8 | HJ74_RS19915 | -
Proline dehydrogenase (trans-4-Hydroxy-L-proline) | trans-4-hydroxy-L-proline + Flavin adenine dinucleotide oxidized <=> L-1-Pyrroline-3-hydroxy-5-carboxylate + Flavin adenine dinucleotide reduced + proton | cytoplasm | 1.5.99.8 | HJ74_RS19915 | -
urease | Water + 2 proton + Urea => Carbon dioxide + 2 Ammonium | cytoplasm | 3.5.1.5 | (HJ74_RS14570 and HJ74_RS14575 and HJ74_RS14565) or (unknown gene and HJ74_RS14555 and HJ74_RS14560 and HJ74_RS14550) | -